Terpenoid backbone biosynthesis in Mobiluncus mulieris 28 1
Subsystem of AGORA2 Mobiluncus mulieris 28 1, a genome-scale metabolic model of Mobiluncus mulieris 28 1, version 2.01. It holds 15 reactions and 8 genes.
Reactions are grouped by the subsystem they have in other AGORA2 strains.

reaction | equation | compartment | EC | gene rule | PMID
1-deoxy-D-xylulose 5-phosphate synthase | Glyceraldehyde 3-phosphate + H+ + Pyruvate → CO2 + 1-deoxy-D-xylulose 5-phosphate | cytoplasm | 4.1.3.37 | HMPREF0578_RS06450 | -
1-deoxy-D-xylulose reductoisomerase, reversible | 1-deoxy-D-xylulose 5-phosphate + H+ + NADPH ⇌ 2-C-methyl-D-erythritol 4-phosphate + NADP+ | cytoplasm | 1.1.1.267 | HMPREF0578_RS09275 | -
2-C-methyl-D-erythritol 4-phosphate cytidylyltransferase | 2-C-methyl-D-erythritol 4-phosphate + CTP + H+ → 4-(cytidine 5-diphospho)-2-C-methyl-D-erythritol + Diphosphate | cytoplasm | 2.7.7.60 | HMPREF0578_RS01935 | -
4-(cytidine 5-diphospho)-2-C-methyl-D-erythritol kinase | 4-(cytidine 5-diphospho)-2-C-methyl-D-erythritol + ATP → 2-phospho-4-(cytidine 5-diphospho)-2-C-methyl-D-erythritol + ADP + H+ | cytoplasm | 2.7.1.148 | HMPREF0578_RS00940 | -
2-C-methyl-D-erythritol 2,4-cyclodiphosphate synthase | 2-phospho-4-(cytidine 5-diphospho)-2-C-methyl-D-erythritol → 2-C-methyl-D-erythritol 2,4-cyclodiphosphate + CMP | cytoplasm | 4.6.1.12 | HMPREF0578_RS01920 | -
2C-methyl-D-erythritol 2,4 cyclodiphosphate dehydratase | 2-C-methyl-D-erythritol 2,4-cyclodiphosphate + NADH → 1-hydroxy-2-methyl-2-(E)-butenyl 4-diphosphate + H2O + NAD+ | cytoplasm | 1.17.7.1 | HMPREF0578_RS09285 | -
1-hydroxy-2-methyl-2-(E)-butenyl 4-diphosphate reductase (dmpp) | 1-hydroxy-2-methyl-2-(E)-butenyl 4-diphosphate + H+ + NADH → Dimethylallyl diphosphate + H2O + NAD+ | cytoplasm | 1.17.1.2 | HMPREF0578_RS01295 | -
4-hydroxy-3-methylbut-2-enyl diphosphate reductase (NADP), reversible | 1-hydroxy-2-methyl-2-(E)-butenyl 4-diphosphate + H+ + NADPH ⇌ Dimethylallyl diphosphate + H2O + NADP+ | cytoplasm | 1.17.1.2 | HMPREF0578_RS01295 | -
1-hydroxy-2-methyl-2-(E)-butenyl 4-diphosphate reductase (ipdp) | 1-hydroxy-2-methyl-2-(E)-butenyl 4-diphosphate + H+ + NADH → H2O + Isopentenyl diphosphate + NAD+ | cytoplasm | 1.17.1.2 | HMPREF0578_RS01295 | -
geranylgeranyltranstransferase | 2-trans,6-trans,10-trans-geranylgeranyl diphosphate(3-) + Isopentenyl diphosphate → all-trans-Pentaprenyl diphosphate + Diphosphate | cytoplasm | 2.5.1.81 | HMPREF0578_RS07945 | -
trans-pentaprenyltranstransferase | Isopentenyl diphosphate + all-trans-Pentaprenyl diphosphate → all-trans-Hexaprenyl diphosphate + Diphosphate | cytoplasm | 2.5.1.90 | HMPREF0578_RS07945 | -
trans-hexaprenyltranstransferase | all-trans-Hexaprenyl diphosphate + Isopentenyl diphosphate → all-trans-Heptaprenyl diphosphate + Diphosphate | cytoplasm | 2.5.1.30 | HMPREF0578_RS07945 | -
all-trans-Heptaprenyltransferase | all-trans-Heptaprenyl diphosphate + Isopentenyl diphosphate → all-trans-Octaprenyl diphosphate + Diphosphate | cytoplasm | 2.5.1.90 | HMPREF0578_RS07945 | -
All-trans-Octaprenyltransferase | Isopentenyl diphosphate + all-trans-Octaprenyl diphosphate → all-trans-Nonaprenyl diphosphate; solanesyl diphosphate + Diphosphate | cytoplasm | - | HMPREF0578_RS07945 | -
isopentenyl-diphosphateNAD(P)+ oxidoreductase | 1-hydroxy-2-methyl-2-(E)-butenyl 4-diphosphate + H+ + NADPH → H2O + Isopentenyl diphosphate + NADP+ | cytoplasm | 1.17.1.2 | HMPREF0578_RS01295 | -

Genes: HMPREF0578_RS00940, HMPREF0578_RS01295, HMPREF0578_RS09275, HMPREF0578_RS06450, HMPREF0578_RS07945, HMPREF0578_RS09285, HMPREF0578_RS01920, HMPREF0578_RS01935